# Lysophospholipid acyltransferase 5 (gene LPCAT3, UniProt Q6P1A2, HMDBP07287, locus 12p13); also called 1-acylglycerophosphocholine O-acyltransferase, 1-acylglycerophosphoserine O-acyltransferase, LPCAT, LPLAT 5, LPSAT, Lyso-PC acyltransferase, Lyso-PC acyltransferase 3, Lyso-PS acyltransferase, Lysophosphatidylcholine acyltransferase, Lysophosphatidylcholine acyltransferase 3, Lysophosphatidylserine acyltransferase, Membrane-bound O-acyltransferase domain-containing protein 5, O-acyltransferase domain-containing protein 5 (part 9 of 10)

Organism: Homo sapiens

## Associated metabolites
PC(24:1(15Z)/20:3(8Z,11Z,14Z)-2OH(5,6)); PC(24:1(15Z)/20:3(8Z,11Z,14Z)-O(5,6)); PC(24:1(15Z)/20:4(5E,8Z,12Z,14Z)-OH(11R)); PC(24:1(15Z)/20:4(5Z,7E,11Z,14Z)-OH(9)); PC(24:1(15Z)/20:4(5Z,8Z,10E,14Z)-OH(12S)); PC(24:1(15Z)/20:4(5Z,8Z,11Z,13E)+=O(15)); PC(24:1(15Z)/20:4(5Z,8Z,11Z,13E)-OH(15S)); PC(24:1(15Z)/20:4(5Z,8Z,11Z,14Z)-OH(16R)); PC(24:1(15Z)/20:4(5Z,8Z,11Z,14Z)-OH(17)); PC(24:1(15Z)/20:4(5Z,8Z,11Z,14Z)-OH(18R)); PC(24:1(15Z)/20:4(5Z,8Z,11Z,14Z)-OH(19S)); PC(24:1(15Z)/20:4(5Z,8Z,11Z,14Z)-OH(20)); PC(24:1(15Z)/20:4(6E,8Z,11Z,13E)-2OH(5S,15S)); PC(24:1(15Z)/20:4(6E,8Z,11Z,14Z)+=O(5)); PC(24:1(15Z)/20:4(6E,8Z,11Z,14Z)-OH(5S)); PC(24:1(15Z)/20:4(6Z,8E,10E,14Z)-2OH(5S,12R)); PC(24:1(15Z)/20:4(7E,9E,11Z,13E)-3OH(5S,6R,15S)); PC(24:1(15Z)/20:4(8Z,11Z,14Z,17Z)-2OH(5S,6R)); PC(24:1(15Z)/20:5(5Z,8Z,10E,14Z,17Z)-OH(12)); PC(24:1(15Z)/20:5(5Z,8Z,11Z,14Z,16E)-OH(18)); PC(24:1(15Z)/20:5(5Z,8Z,11Z,14Z,16E)-OH(18R)); PC(24:1(15Z)/20:5(6E,8Z,11Z,14Z,17Z)-OH(5)); PC(24:1(15Z)/20:5(7Z,9Z,11E,13E,17Z)-3OH(5,6,15)); PC(24:1(15Z)/22:5(4Z,7Z,10Z,13Z,19Z)-O(16,17)); PC(24:1(15Z)/22:6(4Z,7Z,10Z,12E,16Z,19Z)-OH(14)); PC(24:1(15Z)/22:6(4Z,7Z,10Z,13E,15E,19Z)-OH(17)); PC(24:1(15Z)/22:6(4Z,7Z,11E,13Z,15E,19Z)-2OH(10S,17)); PC(24:1(15Z)/22:6(4Z,8Z,10Z,13Z,16Z,19Z)-OH(7)); PC(24:1(15Z)/22:6(5Z,7Z,10Z,13Z,16Z,19Z)-OH(4)); PC(24:1(15Z)/22:6(5Z,8E,10Z,13Z,15E,19Z)-2OH(7S, 17S)); PC(24:1(15Z)/5-iso PGF2VI); PC(24:1(15Z)/6 keto-PGF1alpha); PC(24:1(15Z)/LTE4); PC(24:1(15Z)/PGD1); PC(24:1(15Z)/PGD2); PC(24:1(15Z)/PGE1); PC(24:1(15Z)/PGE2); PC(24:1(15Z)/PGF1alpha); PC(24:1(15Z)/PGF2alpha); PC(24:1(15Z)/PGJ2); PC(24:1(15Z)/TXB2); PC(2:0/18:1(12Z)-2OH(9,10)); PC(2:0/18:1(12Z)-O(9S,10R)); PC(2:0/18:1(9Z)-O(12,13)); PC(2:0/18:2(10E,12Z)+=O(9)); PC(2:0/18:2(9Z,11E)+=O(13)); PC(2:0/18:3(10,12,15)-OH(9)); PC(2:0/18:3(9,11,15)-OH(13)); PC(2:0/20:3(5Z,11Z,14Z)-O(8,9)); PC(2:0/20:3(5Z,8Z,11Z)-O(14R,15S)); PC(2:0/20:3(5Z,8Z,14Z)-O(11S,12R)); PC(2:0/20:3(6,8,11)-OH(5)); PC(2:0/20:3(8Z,11Z,14Z)-2OH(5,6)); PC(2:0/20:3(8Z,11Z,14Z)-O(5,6)); PC(2:0/20:4(5E,8Z,12Z,14Z)-OH(11R)); PC(2:0/20:4(5Z,7E,11Z,14Z)-OH(9)); PC(2:0/20:4(5Z,8Z,10E,14Z)-OH(12S)); PC(2:0/20:4(5Z,8Z,11Z,13E)+=O(15)); PC(2:0/20:4(5Z,8Z,11Z,13E)-OH(15S)); PC(2:0/20:4(5Z,8Z,11Z,14Z)-OH(16R)); PC(2:0/20:4(5Z,8Z,11Z,14Z)-OH(17)); PC(2:0/20:4(5Z,8Z,11Z,14Z)-OH(18R)); PC(2:0/20:4(5Z,8Z,11Z,14Z)-OH(19S)); PC(2:0/20:4(5Z,8Z,11Z,14Z)-OH(20)); PC(2:0/20:4(6E,8Z,11Z,13E)-2OH(5S,15S)); PC(2:0/20:4(6E,8Z,11Z,14Z)+=O(5)); PC(2:0/20:4(6E,8Z,11Z,14Z)-OH(5S)); PC(2:0/20:4(6Z,8E,10E,14Z)-2OH(5S,12R)); PC(2:0/20:4(7E,9E,11Z,13E)-3OH(5S,6R,15S)); PC(2:0/20:4(8Z,11Z,14Z,17Z)-2OH(5S,6R)); PC(2:0/20:5(5Z,8Z,10E,14Z,17Z)-OH(12)); PC(2:0/20:5(5Z,8Z,11Z,14Z,16E)-OH(18)); PC(2:0/20:5(5Z,8Z,11Z,14Z,16E)-OH(18R)); PC(2:0/20:5(6E,8Z,11Z,14Z,17Z)-OH(5)); PC(2:0/20:5(7Z,9Z,11E,13E,17Z)-3OH(5,6,15)); PC(2:0/22:5(4Z,7Z,10Z,13Z,19Z)-O(16,17)); PC(2:0/22:6(4Z,7Z,10Z,12E,16Z,19Z)-OH(14)); PC(2:0/22:6(4Z,7Z,10Z,13E,15E,19Z)-OH(17)); PC(2:0/22:6(4Z,7Z,11E,13Z,15E,19Z)-2OH(10S,17)); PC(2:0/22:6(4Z,8Z,10Z,13Z,16Z,19Z)-OH(7)); PC(2:0/22:6(5Z,7Z,10Z,13Z,16Z,19Z)-OH(4)); PC(2:0/22:6(5Z,8E,10Z,13Z,15E,19Z)-2OH(7S, 17S)); PC(2:0/5-iso PGF2VI); PC(2:0/6 keto-PGF1alpha); PC(2:0/LTE4); PC(2:0/PGD1); PC(2:0/PGD2); PC(2:0/PGE1); PC(2:0/PGE2); PC(2:0/PGF1alpha); PC(2:0/PGF2alpha); PC(2:0/PGJ2); PC(2:0/TXB2); PC(5-iso PGF2VI/14:0); PC(5-iso PGF2VI/14:1(9Z)); PC(5-iso PGF2VI/15:0); PC(5-iso PGF2VI/16:0); PC(5-iso PGF2VI/16:1(9Z)); PC(5-iso PGF2VI/17:0); PC(5-iso PGF2VI/18:0); PC(5-iso PGF2VI/18:1(11Z)); PC(5-iso PGF2VI/18:1(9Z)); PC(5-iso PGF2VI/18:2(9Z,12Z)); PC(5-iso PGF2VI/18:3(6Z,9Z,12Z)); PC(5-iso PGF2VI/18:3(9Z,12Z,15Z)); PC(5-iso PGF2VI/18:4(6Z,9Z,12Z,15Z)); PC(5-iso PGF2VI/20:0); PC(5-iso PGF2VI/20:1(11Z)); PC(5-iso PGF2VI/20:2(11Z,14Z)); PC(5-iso PGF2VI/20:3(5Z,8Z,11Z)); PC(5-iso PGF2VI/20:3(8Z,11Z,14Z)); PC(5-iso PGF2VI/20:4(5Z,8Z,11Z,14Z)); PC(5-iso PGF2VI/20:4(8Z,11Z,14Z,17Z)); PC(5-iso PGF2VI/20:5(5Z,8Z,11Z,14Z,17Z)); PC(5-iso PGF2VI/22:0); PC(5-iso PGF2VI/22:1(13Z)); PC(5-iso PGF2VI/22:2(13Z,16Z)); PC(5-iso PGF2VI/22:3(10Z,13Z,16Z)); PC(5-iso PGF2VI/22:4(7Z,10Z,13Z,16Z)); PC(5-iso PGF2VI/22:5(4Z,7Z,10Z,13Z,16Z)); PC(5-iso PGF2VI/22:5(7Z,10Z,13Z,16Z,19Z)); PC(5-iso PGF2VI/22:6(4Z,7Z,10Z,13Z,16Z,19Z)); PC(5-iso PGF2VI/24:0); PC(5-iso PGF2VI/24:1(15Z)); PC(5-iso PGF2VI/2:0); PC(5-iso PGF2VI/DiMe(11,3)); PC(5-iso PGF2VI/DiMe(11,5)); PC(5-iso PGF2VI/DiMe(13,5)); PC(5-iso PGF2VI/DiMe(9,3)); PC(5-iso PGF2VI/DiMe(9,5)); PC(5-iso PGF2VI/P-16:0); PC(5-iso PGF2VI/P-18:0); PC(5-iso PGF2VI/P-18:1(11Z)); PC(5-iso PGF2VI/P-18:1(9Z)); PC(6 keto-PGF1alpha/14:0); PC(6 keto-PGF1alpha/14:1(9Z)); PC(6 keto-PGF1alpha/15:0); PC(6 keto-PGF1alpha/16:0); PC(6 keto-PGF1alpha/16:1(9Z)); PC(6 keto-PGF1alpha/17:0); PC(6 keto-PGF1alpha/18:0); PC(6 keto-PGF1alpha/18:1(11Z)); PC(6 keto-PGF1alpha/18:1(9Z)); PC(6 keto-PGF1alpha/18:2(9Z,12Z)); PC(6 keto-PGF1alpha/18:3(6Z,9Z,12Z)); PC(6 keto-PGF1alpha/18:3(9Z,12Z,15Z)); PC(6 keto-PGF1alpha/18:4(6Z,9Z,12Z,15Z)); PC(6 keto-PGF1alpha/20:0); PC(6 keto-PGF1alpha/20:1(11Z)); PC(6 keto-PGF1alpha/20:2(11Z,14Z)); PC(6 keto-PGF1alpha/20:3(5Z,8Z,11Z)); PC(6 keto-PGF1alpha/20:3(8Z,11Z,14Z)); PC(6 keto-PGF1alpha/20:4(5Z,8Z,11Z,14Z)); PC(6 keto-PGF1alpha/20:4(8Z,11Z,14Z,17Z)); PC(6 keto-PGF1alpha/20:5(5Z,8Z,11Z,14Z,17Z)); PC(6 keto-PGF1alpha/22:0); PC(6 keto-PGF1alpha/22:1(13Z)); PC(6 keto-PGF1alpha/22:2(13Z,16Z)); PC(6 keto-PGF1alpha/22:3(10Z,13Z,16Z)); PC(6 keto-PGF1alpha/22:4(7Z,10Z,13Z,16Z)); PC(6 keto-PGF1alpha/22:5(4Z,7Z,10Z,13Z,16Z)); PC(6 keto-PGF1alpha/22:5(7Z,10Z,13Z,16Z,19Z)); PC(6 keto-PGF1alpha/22:6(4Z,7Z,10Z,13Z,16Z,19Z)); PC(6 keto-PGF1alpha/24:0); PC(6 keto-PGF1alpha/24:1(15Z)); PC(6 keto-PGF1alpha/2:0); PC(6 keto-PGF1alpha/DiMe(11,3)); PC(6 keto-PGF1alpha/DiMe(11,5)); PC(6 keto-PGF1alpha/DiMe(13,5)); PC(6 keto-PGF1alpha/DiMe(9,3)); PC(6 keto-PGF1alpha/DiMe(9,5)); PC(6 keto-PGF1alpha/P-16:0); PC(6 keto-PGF1alpha/P-18:0); PC(6 keto-PGF1alpha/P-18:1(11Z)); PC(6 keto-PGF1alpha/P-18:1(9Z)); PC(6:2(3E,5E)/14:2(11E,13E)); PC(DiMe(11,3)/18:1(12Z)-2OH(9,10)); PC(DiMe(11,3)/18:1(12Z)-O(9S,10R)); PC(DiMe(11,3)/18:1(9Z)-O(12,13)); PC(DiMe(11,3)/18:2(10E,12Z)+=O(9)); PC(DiMe(11,3)/18:2(9Z,11E)+=O(13)); PC(DiMe(11,3)/18:3(10,12,15)-OH(9)); PC(DiMe(11,3)/18:3(9,11,15)-OH(13)); PC(DiMe(11,3)/20:3(5Z,11Z,14Z)-O(8,9)); PC(DiMe(11,3)/20:3(5Z,8Z,11Z)-O(14R,15S)); PC(DiMe(11,3)/20:3(5Z,8Z,14Z)-O(11S,12R)); PC(DiMe(11,3)/20:3(6,8,11)-OH(5)); PC(DiMe(11,3)/20:3(8Z,11Z,14Z)-2OH(5,6)); PC(DiMe(11,3)/20:3(8Z,11Z,14Z)-O(5,6)); PC(DiMe(11,3)/20:4(5E,8Z,12Z,14Z)-OH(11R)); PC(DiMe(11,3)/20:4(5Z,7E,11Z,14Z)-OH(9)); PC(DiMe(11,3)/20:4(5Z,8Z,10E,14Z)-OH(12S)); PC(DiMe(11,3)/20:4(5Z,8Z,11Z,13E)+=O(15)); PC(DiMe(11,3)/20:4(5Z,8Z,11Z,13E)-OH(15S)); PC(DiMe(11,3)/20:4(5Z,8Z,11Z,14Z)-OH(16R)); PC(DiMe(11,3)/20:4(5Z,8Z,11Z,14Z)-OH(17)); PC(DiMe(11,3)/20:4(5Z,8Z,11Z,14Z)-OH(18R)); PC(DiMe(11,3)/20:4(5Z,8Z,11Z,14Z)-OH(19S)); PC(DiMe(11,3)/20:4(5Z,8Z,11Z,14Z)-OH(20)); PC(DiMe(11,3)/20:4(6E,8Z,11Z,13E)-2OH(5S,15S)); PC(DiMe(11,3)/20:4(6E,8Z,11Z,14Z)+=O(5)); PC(DiMe(11,3)/20:4(6E,8Z,11Z,14Z)-OH(5S)); PC(DiMe(11,3)/20:4(6Z,8E,10E,14Z)-2OH(5S,12R)); PC(DiMe(11,3)/20:4(7E,9E,11Z,13E)-3OH(5S,6R,15S)); PC(DiMe(11,3)/20:4(8Z,11Z,14Z,17Z)-2OH(5S,6R)); PC(DiMe(11,3)/20:5(5Z,8Z,10E,14Z,17Z)-OH(12)); PC(DiMe(11,3)/20:5(5Z,8Z,11Z,14Z,16E)-OH(18)); PC(DiMe(11,3)/20:5(5Z,8Z,11Z,14Z,16E)-OH(18R)); PC(DiMe(11,3)/20:5(6E,8Z,11Z,14Z,17Z)-OH(5)); PC(DiMe(11,3)/20:5(7Z,9Z,11E,13E,17Z)-3OH(5,6,15)); PC(DiMe(11,3)/22:5(4Z,7Z,10Z,13Z,19Z)-O(16,17)); PC(DiMe(11,3)/22:6(4Z,7Z,10Z,12E,16Z,19Z)-OH(14)); PC(DiMe(11,3)/22:6(4Z,7Z,10Z,13E,15E,19Z)-OH(17)); PC(DiMe(11,3)/22:6(4Z,7Z,11E,13Z,15E,19Z)-2OH(10S,17)); PC(DiMe(11,3)/22:6(4Z,8Z,10Z,13Z,16Z,19Z)-OH(7)); PC(DiMe(11,3)/22:6(5Z,7Z,10Z,13Z,16Z,19Z)-OH(4)); PC(DiMe(11,3)/22:6(5Z,8E,10Z,13Z,15E,19Z)-2OH(7S, 17S)); PC(DiMe(11,3)/5-iso PGF2VI); PC(DiMe(11,3)/6 keto-PGF1alpha); PC(DiMe(11,3)/DiMe(11,3)); PC(DiMe(11,3)/DiMe(11,5)); PC(DiMe(11,3)/DiMe(13,5)); PC(DiMe(11,3)/DiMe(9,3)); PC(DiMe(11,3)/DiMe(9,5)); PC(DiMe(11,3)/LTE4); PC(DiMe(11,3)/MonoMe(11,3)); PC(DiMe(11,3)/MonoMe(11,5)); PC(DiMe(11,3)/MonoMe(13,5)); PC(DiMe(11,3)/MonoMe(9,5)); PC(DiMe(11,3)/PGD1); PC(DiMe(11,3)/PGD2); PC(DiMe(11,3)/PGE1); PC(DiMe(11,3)/PGE2); PC(DiMe(11,3)/PGF1alpha); PC(DiMe(11,3)/PGF2alpha); PC(DiMe(11,3)/PGJ2); PC(DiMe(11,3)/TXB2); PC(DiMe(11,5)/18:1(12Z)-2OH(9,10)); PC(DiMe(11,5)/18:1(12Z)-O(9S,10R)); PC(DiMe(11,5)/18:1(9Z)-O(12,13)); PC(DiMe(11,5)/18:2(10E,12Z)+=O(9)); PC(DiMe(11,5)/18:2(9Z,11E)+=O(13)); PC(DiMe(11,5)/18:3(10,12,15)-OH(9)); PC(DiMe(11,5)/18:3(9,11,15)-OH(13)); PC(DiMe(11,5)/20:3(5Z,11Z,14Z)-O(8,9)); PC(DiMe(11,5)/20:3(5Z,8Z,11Z)-O(14R,15S)); PC(DiMe(11,5)/20:3(5Z,8Z,14Z)-O(11S,12R)); PC(DiMe(11,5)/20:3(6,8,11)-OH(5)); PC(DiMe(11,5)/20:3(8Z,11Z,14Z)-2OH(5,6)); PC(DiMe(11,5)/20:3(8Z,11Z,14Z)-O(5,6)); PC(DiMe(11,5)/20:4(5E,8Z,12Z,14Z)-OH(11R)); PC(DiMe(11,5)/20:4(5Z,7E,11Z,14Z)-OH(9)); PC(DiMe(11,5)/20:4(5Z,8Z,10E,14Z)-OH(12S)); PC(DiMe(11,5)/20:4(5Z,8Z,11Z,13E)+=O(15)); PC(DiMe(11,5)/20:4(5Z,8Z,11Z,13E)-OH(15S)); PC(DiMe(11,5)/20:4(5Z,8Z,11Z,14Z)-OH(16R)); PC(DiMe(11,5)/20:4(5Z,8Z,11Z,14Z)-OH(17)); PC(DiMe(11,5)/20:4(5Z,8Z,11Z,14Z)-OH(18R)); PC(DiMe(11,5)/20:4(5Z,8Z,11Z,14Z)-OH(19S)); PC(DiMe(11,5)/20:4(5Z,8Z,11Z,14Z)-OH(20)); PC(DiMe(11,5)/20:4(6E,8Z,11Z,13E)-2OH(5S,15S)); PC(DiMe(11,5)/20:4(6E,8Z,11Z,14Z)+=O(5)); PC(DiMe(11,5)/20:4(6E,8Z,11Z,14Z)-OH(5S)); PC(DiMe(11,5)/20:4(6Z,8E,10E,14Z)-2OH(5S,12R)); PC(DiMe(11,5)/20:4(7E,9E,11Z,13E)-3OH(5S,6R,15S)); PC(DiMe(11,5)/20:4(8Z,11Z,14Z,17Z)-2OH(5S,6R)); PC(DiMe(11,5)/20:5(5Z,8Z,10E,14Z,17Z)-OH(12)); PC(DiMe(11,5)/20:5(5Z,8Z,11Z,14Z,16E)-OH(18)); PC(DiMe(11,5)/20:5(5Z,8Z,11Z,14Z,16E)-OH(18R)); PC(DiMe(11,5)/20:5(6E,8Z,11Z,14Z,17Z)-OH(5)); PC(DiMe(11,5)/20:5(7Z,9Z,11E,13E,17Z)-3OH(5,6,15)); PC(DiMe(11,5)/22:5(4Z,7Z,10Z,13Z,19Z)-O(16,17)); PC(DiMe(11,5)/22:6(4Z,7Z,10Z,12E,16Z,19Z)-OH(14)); PC(DiMe(11,5)/22:6(4Z,7Z,10Z,13E,15E,19Z)-OH(17)); PC(DiMe(11,5)/22:6(4Z,7Z,11E,13Z,15E,19Z)-2OH(10S,17)); PC(DiMe(11,5)/22:6(4Z,8Z,10Z,13Z,16Z,19Z)-OH(7)); PC(DiMe(11,5)/22:6(5Z,7Z,10Z,13Z,16Z,19Z)-OH(4)); PC(DiMe(11,5)/22:6(5Z,8E,10Z,13Z,15E,19Z)-2OH(7S, 17S)); PC(DiMe(11,5)/5-iso PGF2VI); PC(DiMe(11,5)/6 keto-PGF1alpha); PC(DiMe(11,5)/DiMe(11,3)); PC(DiMe(11,5)/DiMe(11,5)); PC(DiMe(11,5)/DiMe(13,5)); PC(DiMe(11,5)/DiMe(9,3)); PC(DiMe(11,5)/DiMe(9,5)); PC(DiMe(11,5)/LTE4); PC(DiMe(11,5)/MonoMe(11,3)); PC(DiMe(11,5)/MonoMe(11,5)); PC(DiMe(11,5)/MonoMe(13,5)); PC(DiMe(11,5)/MonoMe(9,5)); PC(DiMe(11,5)/PGD1); PC(DiMe(11,5)/PGD2); PC(DiMe(11,5)/PGE1); PC(DiMe(11,5)/PGE2); PC(DiMe(11,5)/PGF1alpha); PC(DiMe(11,5)/PGF2alpha); PC(DiMe(11,5)/PGJ2); PC(DiMe(11,5)/TXB2); PC(DiMe(13,5)/18:1(12Z)-2OH(9,10)); PC(DiMe(13,5)/18:1(12Z)-O(9S,10R)); PC(DiMe(13,5)/18:1(9Z)-O(12,13)); PC(DiMe(13,5)/18:2(10E,12Z)+=O(9)); PC(DiMe(13,5)/18:2(9Z,11E)+=O(13)); PC(DiMe(13,5)/18:3(10,12,15)-OH(9)); PC(DiMe(13,5)/18:3(9,11,15)-OH(13)); PC(DiMe(13,5)/20:3(5Z,11Z,14Z)-O(8,9)); PC(DiMe(13,5)/20:3(5Z,8Z,11Z)-O(14R,15S)); PC(DiMe(13,5)/20:3(5Z,8Z,14Z)-O(11S,12R)); PC(DiMe(13,5)/20:3(6,8,11)-OH(5)); PC(DiMe(13,5)/20:3(8Z,11Z,14Z)-2OH(5,6)); PC(DiMe(13,5)/20:3(8Z,11Z,14Z)-O(5,6)); PC(DiMe(13,5)/20:4(5E,8Z,12Z,14Z)-OH(11R)); PC(DiMe(13,5)/20:4(5Z,7E,11Z,14Z)-OH(9)); PC(DiMe(13,5)/20:4(5Z,8Z,10E,14Z)-OH(12S)); PC(DiMe(13,5)/20:4(5Z,8Z,11Z,13E)+=O(15)); PC(DiMe(13,5)/20:4(5Z,8Z,11Z,13E)-OH(15S)); PC(DiMe(13,5)/20:4(5Z,8Z,11Z,14Z)-OH(16R)); PC(DiMe(13,5)/20:4(5Z,8Z,11Z,14Z)-OH(17)); PC(DiMe(13,5)/20:4(5Z,8Z,11Z,14Z)-OH(18R)); PC(DiMe(13,5)/20:4(5Z,8Z,11Z,14Z)-OH(19S)); PC(DiMe(13,5)/20:4(5Z,8Z,11Z,14Z)-OH(20)); PC(DiMe(13,5)/20:4(6E,8Z,11Z,13E)-2OH(5S,15S)); PC(DiMe(13,5)/20:4(6E,8Z,11Z,14Z)+=O(5)); PC(DiMe(13,5)/20:4(6E,8Z,11Z,14Z)-OH(5S)); PC(DiMe(13,5)/20:4(6Z,8E,10E,14Z)-2OH(5S,12R)); PC(DiMe(13,5)/20:4(7E,9E,11Z,13E)-3OH(5S,6R,15S)); PC(DiMe(13,5)/20:4(8Z,11Z,14Z,17Z)-2OH(5S,6R)); PC(DiMe(13,5)/20:5(5Z,8Z,10E,14Z,17Z)-OH(12)); PC(DiMe(13,5)/20:5(5Z,8Z,11Z,14Z,16E)-OH(18)); PC(DiMe(13,5)/20:5(5Z,8Z,11Z,14Z,16E)-OH(18R)); PC(DiMe(13,5)/20:5(6E,8Z,11Z,14Z,17Z)-OH(5)); PC(DiMe(13,5)/20:5(7Z,9Z,11E,13E,17Z)-3OH(5,6,15)); PC(DiMe(13,5)/22:5(4Z,7Z,10Z,13Z,19Z)-O(16,17)); PC(DiMe(13,5)/22:6(4Z,7Z,10Z,12E,16Z,19Z)-OH(14)); PC(DiMe(13,5)/22:6(4Z,7Z,10Z,13E,15E,19Z)-OH(17)); PC(DiMe(13,5)/22:6(4Z,7Z,11E,13Z,15E,19Z)-2OH(10S,17)); PC(DiMe(13,5)/22:6(4Z,8Z,10Z,13Z,16Z,19Z)-OH(7)); PC(DiMe(13,5)/22:6(5Z,7Z,10Z,13Z,16Z,19Z)-OH(4)); PC(DiMe(13,5)/22:6(5Z,8E,10Z,13Z,15E,19Z)-2OH(7S, 17S)); PC(DiMe(13,5)/5-iso PGF2VI); PC(DiMe(13,5)/6 keto-PGF1alpha); PC(DiMe(13,5)/DiMe(11,3)); PC(DiMe(13,5)/DiMe(11,5)); PC(DiMe(13,5)/DiMe(13,5)); PC(DiMe(13,5)/DiMe(9,3)); PC(DiMe(13,5)/DiMe(9,5)); PC(DiMe(13,5)/LTE4); PC(DiMe(13,5)/MonoMe(11,3)); PC(DiMe(13,5)/MonoMe(11,5)); PC(DiMe(13,5)/MonoMe(13,5)); PC(DiMe(13,5)/MonoMe(9,5)); PC(DiMe(13,5)/PGD1); PC(DiMe(13,5)/PGD2); PC(DiMe(13,5)/PGE1); PC(DiMe(13,5)/PGE2); PC(DiMe(13,5)/PGF1alpha); PC(DiMe(13,5)/PGF2alpha); PC(DiMe(13,5)/PGJ2); PC(DiMe(13,5)/TXB2); PC(DiMe(9,3)/18:1(12Z)-2OH(9,10)); PC(DiMe(9,3)/18:1(12Z)-O(9S,10R)); PC(DiMe(9,3)/18:1(9Z)-O(12,13)); PC(DiMe(9,3)/18:2(10E,12Z)+=O(9)); PC(DiMe(9,3)/18:2(9Z,11E)+=O(13)); PC(DiMe(9,3)/18:3(10,12,15)-OH(9)); PC(DiMe(9,3)/18:3(9,11,15)-OH(13)); PC(DiMe(9,3)/20:3(5Z,11Z,14Z)-O(8,9)); PC(DiMe(9,3)/20:3(5Z,8Z,11Z)-O(14R,15S)); PC(DiMe(9,3)/20:3(5Z,8Z,14Z)-O(11S,12R)); PC(DiMe(9,3)/20:3(6,8,11)-OH(5)); PC(DiMe(9,3)/20:3(8Z,11Z,14Z)-2OH(5,6)); PC(DiMe(9,3)/20:3(8Z,11Z,14Z)-O(5,6)); PC(DiMe(9,3)/20:4(5E,8Z,12Z,14Z)-OH(11R)); PC(DiMe(9,3)/20:4(5Z,7E,11Z,14Z)-OH(9)); PC(DiMe(9,3)/20:4(5Z,8Z,10E,14Z)-OH(12S)); PC(DiMe(9,3)/20:4(5Z,8Z,11Z,13E)+=O(15)); PC(DiMe(9,3)/20:4(5Z,8Z,11Z,13E)-OH(15S)); PC(DiMe(9,3)/20:4(5Z,8Z,11Z,14Z)-OH(16R)); PC(DiMe(9,3)/20:4(5Z,8Z,11Z,14Z)-OH(17)); PC(DiMe(9,3)/20:4(5Z,8Z,11Z,14Z)-OH(18R)); PC(DiMe(9,3)/20:4(5Z,8Z,11Z,14Z)-OH(19S)); PC(DiMe(9,3)/20:4(5Z,8Z,11Z,14Z)-OH(20)); PC(DiMe(9,3)/20:4(6E,8Z,11Z,13E)-2OH(5S,15S)); PC(DiMe(9,3)/20:4(6E,8Z,11Z,14Z)+=O(5)); PC(DiMe(9,3)/20:4(6E,8Z,11Z,14Z)-OH(5S)); PC(DiMe(9,3)/20:4(6Z,8E,10E,14Z)-2OH(5S,12R)); PC(DiMe(9,3)/20:4(7E,9E,11Z,13E)-3OH(5S,6R,15S)); PC(DiMe(9,3)/20:4(8Z,11Z,14Z,17Z)-2OH(5S,6R)); PC(DiMe(9,3)/20:5(5Z,8Z,10E,14Z,17Z)-OH(12)); PC(DiMe(9,3)/20:5(5Z,8Z,11Z,14Z,16E)-OH(18)); PC(DiMe(9,3)/20:5(5Z,8Z,11Z,14Z,16E)-OH(18R)); PC(DiMe(9,3)/20:5(6E,8Z,11Z,14Z,17Z)-OH(5)); PC(DiMe(9,3)/20:5(7Z,9Z,11E,13E,17Z)-3OH(5,6,15)); PC(DiMe(9,3)/22:5(4Z,7Z,10Z,13Z,19Z)-O(16,17)); PC(DiMe(9,3)/22:6(4Z,7Z,10Z,12E,16Z,19Z)-OH(14)); PC(DiMe(9,3)/22:6(4Z,7Z,10Z,13E,15E,19Z)-OH(17)); PC(DiMe(9,3)/22:6(4Z,7Z,11E,13Z,15E,19Z)-2OH(10S,17)); PC(DiMe(9,3)/22:6(4Z,8Z,10Z,13Z,16Z,19Z)-OH(7)); PC(DiMe(9,3)/22:6(5Z,7Z,10Z,13Z,16Z,19Z)-OH(4)); PC(DiMe(9,3)/22:6(5Z,8E,10Z,13Z,15E,19Z)-2OH(7S, 17S)); PC(DiMe(9,3)/5-iso PGF2VI); PC(DiMe(9,3)/6 keto-PGF1alpha); PC(DiMe(9,3)/DiMe(11,3)); PC(DiMe(9,3)/DiMe(11,5)); PC(DiMe(9,3)/DiMe(13,5)); PC(DiMe(9,3)/DiMe(9,3)); PC(DiMe(9,3)/DiMe(9,5)); PC(DiMe(9,3)/LTE4); PC(DiMe(9,3)/MonoMe(11,3)); PC(DiMe(9,3)/MonoMe(11,5)); PC(DiMe(9,3)/MonoMe(13,5)); PC(DiMe(9,3)/MonoMe(9,5)); PC(DiMe(9,3)/PGD1); PC(DiMe(9,3)/PGD2); PC(DiMe(9,3)/PGE1); PC(DiMe(9,3)/PGE2); PC(DiMe(9,3)/PGF1alpha); PC(DiMe(9,3)/PGF2alpha); PC(DiMe(9,3)/PGJ2); PC(DiMe(9,3)/TXB2); PC(DiMe(9,5)/18:1(12Z)-2OH(9,10)); PC(DiMe(9,5)/18:1(12Z)-O(9S,10R)); PC(DiMe(9,5)/18:1(9Z)-O(12,13)); PC(DiMe(9,5)/18:2(10E,12Z)+=O(9)); PC(DiMe(9,5)/18:2(9Z,11E)+=O(13)); PC(DiMe(9,5)/18:3(10,12,15)-OH(9)); PC(DiMe(9,5)/18:3(9,11,15)-OH(13)); PC(DiMe(9,5)/20:3(5Z,11Z,14Z)-O(8,9)); PC(DiMe(9,5)/20:3(5Z,8Z,11Z)-O(14R,15S)); PC(DiMe(9,5)/20:3(5Z,8Z,14Z)-O(11S,12R)); PC(DiMe(9,5)/20:3(6,8,11)-OH(5)); PC(DiMe(9,5)/20:3(8Z,11Z,14Z)-2OH(5,6)); PC(DiMe(9,5)/20:3(8Z,11Z,14Z)-O(5,6)); PC(DiMe(9,5)/20:4(5E,8Z,12Z,14Z)-OH(11R)); PC(DiMe(9,5)/20:4(5Z,7E,11Z,14Z)-OH(9)); PC(DiMe(9,5)/20:4(5Z,8Z,10E,14Z)-OH(12S)); PC(DiMe(9,5)/20:4(5Z,8Z,11Z,13E)+=O(15)); PC(DiMe(9,5)/20:4(5Z,8Z,11Z,13E)-OH(15S)); PC(DiMe(9,5)/20:4(5Z,8Z,11Z,14Z)-OH(16R)); PC(DiMe(9,5)/20:4(5Z,8Z,11Z,14Z)-OH(17)); PC(DiMe(9,5)/20:4(5Z,8Z,11Z,14Z)-OH(18R)); PC(DiMe(9,5)/20:4(5Z,8Z,11Z,14Z)-OH(19S)); PC(DiMe(9,5)/20:4(5Z,8Z,11Z,14Z)-OH(20)); PC(DiMe(9,5)/20:4(6E,8Z,11Z,13E)-2OH(5S,15S)); PC(DiMe(9,5)/20:4(6E,8Z,11Z,14Z)+=O(5)); PC(DiMe(9,5)/20:4(6E,8Z,11Z,14Z)-OH(5S)); PC(DiMe(9,5)/20:4(6Z,8E,10E,14Z)-2OH(5S,12R)); PC(DiMe(9,5)/20:4(7E,9E,11Z,13E)-3OH(5S,6R,15S)); PC(DiMe(9,5)/20:4(8Z,11Z,14Z,17Z)-2OH(5S,6R)); PC(DiMe(9,5)/20:5(5Z,8Z,10E,14Z,17Z)-OH(12)); PC(DiMe(9,5)/20:5(5Z,8Z,11Z,14Z,16E)-OH(18)); PC(DiMe(9,5)/20:5(5Z,8Z,11Z,14Z,16E)-OH(18R)); PC(DiMe(9,5)/20:5(6E,8Z,11Z,14Z,17Z)-OH(5)); PC(DiMe(9,5)/20:5(7Z,9Z,11E,13E,17Z)-3OH(5,6,15)); PC(DiMe(9,5)/22:5(4Z,7Z,10Z,13Z,19Z)-O(16,17)); PC(DiMe(9,5)/22:6(4Z,7Z,10Z,12E,16Z,19Z)-OH(14)); PC(DiMe(9,5)/22:6(4Z,7Z,10Z,13E,15E,19Z)-OH(17)); PC(DiMe(9,5)/22:6(4Z,7Z,11E,13Z,15E,19Z)-2OH(10S,17)); PC(DiMe(9,5)/22:6(4Z,8Z,10Z,13Z,16Z,19Z)-OH(7)); PC(DiMe(9,5)/22:6(5Z,7Z,10Z,13Z,16Z,19Z)-OH(4)); PC(DiMe(9,5)/22:6(5Z,8E,10Z,13Z,15E,19Z)-2OH(7S, 17S)); PC(DiMe(9,5)/5-iso PGF2VI); PC(DiMe(9,5)/6 keto-PGF1alpha); PC(DiMe(9,5)/DiMe(11,3)); PC(DiMe(9,5)/DiMe(11,5)); PC(DiMe(9,5)/DiMe(13,5)); PC(DiMe(9,5)/DiMe(9,3)); PC(DiMe(9,5)/DiMe(9,5)); PC(DiMe(9,5)/LTE4); PC(DiMe(9,5)/MonoMe(11,3)); PC(DiMe(9,5)/MonoMe(11,5)); PC(DiMe(9,5)/MonoMe(13,5)); PC(DiMe(9,5)/MonoMe(9,5)); PC(DiMe(9,5)/PGD1); PC(DiMe(9,5)/PGD2); PC(DiMe(9,5)/PGE1); PC(DiMe(9,5)/PGE2); PC(DiMe(9,5)/PGF1alpha); PC(DiMe(9,5)/PGF2alpha); PC(DiMe(9,5)/PGJ2); PC(DiMe(9,5)/TXB2); PC(LTE4/14:0); PC(LTE4/14:1(9Z)); PC(LTE4/15:0); PC(LTE4/16:0); PC(LTE4/16:1(9Z)); PC(LTE4/17:0); PC(LTE4/18:0); PC(LTE4/18:1(11Z)); PC(LTE4/18:1(9Z)); PC(LTE4/18:2(9Z,12Z)); PC(LTE4/18:3(6Z,9Z,12Z)); PC(LTE4/18:3(9Z,12Z,15Z)); PC(LTE4/18:4(6Z,9Z,12Z,15Z)); PC(LTE4/20:0); PC(LTE4/20:1(11Z)); PC(LTE4/20:2(11Z,14Z)); PC(LTE4/20:3(5Z,8Z,11Z)); PC(LTE4/20:3(8Z,11Z,14Z)); PC(LTE4/20:4(5Z,8Z,11Z,14Z)); PC(LTE4/20:4(8Z,11Z,14Z,17Z)); PC(LTE4/20:5(5Z,8Z,11Z,14Z,17Z)); PC(LTE4/22:0); PC(LTE4/22:1(13Z)); PC(LTE4/22:2(13Z,16Z)); PC(LTE4/22:3(10Z,13Z,16Z)); PC(LTE4/22:4(7Z,10Z,13Z,16Z)); PC(LTE4/22:5(4Z,7Z,10Z,13Z,16Z)); PC(LTE4/22:5(7Z,10Z,13Z,16Z,19Z)); PC(LTE4/22:6(4Z,7Z,10Z,13Z,16Z,19Z)); PC(LTE4/24:0); PC(LTE4/24:1(15Z)); PC(LTE4/2:0); PC(LTE4/DiMe(11,3)); PC(LTE4/DiMe(11,5)); PC(LTE4/DiMe(13,5)); PC(LTE4/DiMe(9,3)); PC(LTE4/DiMe(9,5)); PC(LTE4/P-16:0); PC(LTE4/P-18:0); PC(LTE4/P-18:1(11Z)); PC(LTE4/P-18:1(9Z)); PC(MonoMe(11,3)/DiMe(11,3)); PC(MonoMe(11,3)/DiMe(11,5)); PC(MonoMe(11,3)/DiMe(13,5)); PC(MonoMe(11,3)/DiMe(9,3)); PC(MonoMe(11,3)/DiMe(9,5)); PC(MonoMe(11,3)/MonoMe(11,3)); PC(MonoMe(11,3)/MonoMe(11,5)); PC(MonoMe(11,3)/MonoMe(13,5)); PC(MonoMe(11,3)/MonoMe(9,5)); PC(MonoMe(11,5)/DiMe(11,3)); PC(MonoMe(11,5)/DiMe(11,5)); PC(MonoMe(11,5)/DiMe(13,5)); PC(MonoMe(11,5)/DiMe(9,3)); PC(MonoMe(11,5)/DiMe(9,5)); PC(MonoMe(11,5)/MonoMe(11,3)); PC(MonoMe(11,5)/MonoMe(11,5)); PC(MonoMe(11,5)/MonoMe(13,5)); PC(MonoMe(11,5)/MonoMe(9,5)); PC(MonoMe(13,5)/DiMe(11,3)); PC(MonoMe(13,5)/DiMe(11,5)); PC(MonoMe(13,5)/DiMe(13,5)); PC(MonoMe(13,5)/DiMe(9,3)); PC(MonoMe(13,5)/DiMe(9,5)); PC(MonoMe(13,5)/MonoMe(11,3)); PC(MonoMe(13,5)/MonoMe(11,5)); PC(MonoMe(13,5)/MonoMe(13,5)); PC(MonoMe(13,5)/MonoMe(9,5)); PC(MonoMe(9,5)/DiMe(11,3)); PC(MonoMe(9,5)/DiMe(11,5)); PC(MonoMe(9,5)/DiMe(13,5)); PC(MonoMe(9,5)/DiMe(9,3)); PC(MonoMe(9,5)/DiMe(9,5)); PC(MonoMe(9,5)/MonoMe(11,3)); PC(MonoMe(9,5)/MonoMe(11,5)); PC(MonoMe(9,5)/MonoMe(13,5)); PC(MonoMe(9,5)/MonoMe(9,5)); PC(O-16:0/20:3(8Z,11Z,14Z)); PC(O-16:0/20:5(5Z,8Z,11Z,14Z,17Z)); PC(P-16:0/18:1(12Z)-2OH(9,10)); PC(P-16:0/18:1(12Z)-O(9S,10R)); PC(P-16:0/18:1(9Z)-O(12,13)); PC(P-16:0/18:2(10E,12Z)+=O(9)); PC(P-16:0/18:2(9Z,11E)+=O(13)); PC(P-16:0/18:3(10,12,15)-OH(9)); PC(P-16:0/18:3(9,11,15)-OH(13)); PC(P-16:0/20:3(5Z,11Z,14Z)-O(8,9)); PC(P-16:0/20:3(5Z,8Z,11Z)-O(14R,15S)); PC(P-16:0/20:3(5Z,8Z,14Z)-O(11S,12R)); PC(P-16:0/20:3(6,8,11)-OH(5)); PC(P-16:0/20:3(8Z,11Z,14Z)-2OH(5,6)); PC(P-16:0/20:3(8Z,11Z,14Z)-O(5,6)); PC(P-16:0/20:4(5E,8Z,12Z,14Z)-OH(11R)); PC(P-16:0/20:4(5Z,7E,11Z,14Z)-OH(9)); PC(P-16:0/20:4(5Z,8Z,10E,14Z)-OH(12S)); PC(P-16:0/20:4(5Z,8Z,11Z,13E)+=O(15)); PC(P-16:0/20:4(5Z,8Z,11Z,13E)-OH(15S)); PC(P-16:0/20:4(5Z,8Z,11Z,14Z)-OH(16R)); PC(P-16:0/20:4(5Z,8Z,11Z,14Z)-OH(17)); PC(P-16:0/20:4(5Z,8Z,11Z,14Z)-OH(18R)); PC(P-16:0/20:4(5Z,8Z,11Z,14Z)-OH(19S)); PC(P-16:0/20:4(5Z,8Z,11Z,14Z)-OH(20)); PC(P-16:0/20:4(6E,8Z,11Z,13E)-2OH(5S,15S)); PC(P-16:0/20:4(6E,8Z,11Z,14Z)+=O(5)); PC(P-16:0/20:4(6E,8Z,11Z,14Z)-OH(5S)); PC(P-16:0/20:4(6Z,8E,10E,14Z)-2OH(5S,12R)); PC(P-16:0/20:4(7E,9E,11Z,13E)-3OH(5S,6R,15S)); PC(P-16:0/20:4(8Z,11Z,14Z,17Z)-2OH(5S,6R)); PC(P-16:0/20:5(5Z,8Z,10E,14Z,17Z)-OH(12)); PC(P-16:0/20:5(5Z,8Z,11Z,14Z,16E)-OH(18)); PC(P-16:0/20:5(5Z,8Z,11Z,14Z,16E)-OH(18R)); PC(P-16:0/20:5(6E,8Z,11Z,14Z,17Z)-OH(5)); PC(P-16:0/20:5(7Z,9Z,11E,13E,17Z)-3OH(5,6,15)); PC(P-16:0/22:5(4Z,7Z,10Z,13Z,19Z)-O(16,17)); PC(P-16:0/22:6(4Z,7Z,10Z,12E,16Z,19Z)-OH(14)); PC(P-16:0/22:6(4Z,7Z,10Z,13E,15E,19Z)-OH(17)); PC(P-16:0/22:6(4Z,7Z,11E,13Z,15E,19Z)-2OH(10S,17)); PC(P-16:0/22:6(4Z,8Z,10Z,13Z,16Z,19Z)-OH(7)); PC(P-16:0/22:6(5Z,7Z,10Z,13Z,16Z,19Z)-OH(4)); PC(P-16:0/22:6(5Z,8E,10Z,13Z,15E,19Z)-2OH(7S, 17S)); PC(P-16:0/5-iso PGF2VI); PC(P-16:0/6 keto-PGF1alpha); PC(P-16:0/LTE4); PC(P-16:0/PGD1); PC(P-16:0/PGD2); PC(P-16:0/PGE1); PC(P-16:0/PGE2); PC(P-16:0/PGF1alpha); PC(P-16:0/PGF2alpha); PC(P-16:0/PGJ2); PC(P-16:0/TXB2); PC(P-18:0/18:1(12Z)-2OH(9,10)); PC(P-18:0/18:1(12Z)-O(9S,10R)); PC(P-18:0/18:1(9Z)-O(12,13)); PC(P-18:0/18:2(10E,12Z)+=O(9)); PC(P-18:0/18:2(9Z,11E)+=O(13)); PC(P-18:0/18:3(10,12,15)-OH(9)); PC(P-18:0/18:3(9,11,15)-OH(13)); PC(P-18:0/20:3(5Z,11Z,14Z)-O(8,9)); PC(P-18:0/20:3(5Z,8Z,11Z)-O(14R,15S)); PC(P-18:0/20:3(5Z,8Z,14Z)-O(11S,12R)); PC(P-18:0/20:3(6,8,11)-OH(5)); PC(P-18:0/20:3(8Z,11Z,14Z)-2OH(5,6)); PC(P-18:0/20:3(8Z,11Z,14Z)-O(5,6)); PC(P-18:0/20:4(5E,8Z,12Z,14Z)-OH(11R)); PC(P-18:0/20:4(5Z,7E,11Z,14Z)-OH(9)); PC(P-18:0/20:4(5Z,8Z,10E,14Z)-OH(12S)); PC(P-18:0/20:4(5Z,8Z,11Z,13E)+=O(15)); PC(P-18:0/20:4(5Z,8Z,11Z,13E)-OH(15S)); PC(P-18:0/20:4(5Z,8Z,11Z,14Z)-OH(16R)); PC(P-18:0/20:4(5Z,8Z,11Z,14Z)-OH(17)); PC(P-18:0/20:4(5Z,8Z,11Z,14Z)-OH(18R)); PC(P-18:0/20:4(5Z,8Z,11Z,14Z)-OH(19S)); PC(P-18:0/20:4(5Z,8Z,11Z,14Z)-OH(20)); PC(P-18:0/20:4(6E,8Z,11Z,13E)-2OH(5S,15S)); PC(P-18:0/20:4(6E,8Z,11Z,14Z)+=O(5)); PC(P-18:0/20:4(6E,8Z,11Z,14Z)-OH(5S)); PC(P-18:0/20:4(6Z,8E,10E,14Z)-2OH(5S,12R)); PC(P-18:0/20:4(7E,9E,11Z,13E)-3OH(5S,6R,15S))